A KEGG organism pathway
Organism: Staphylococcus aureus subsp. aureus SA40 (CA-MRSA) (Prokaryotes > Bacteria > Bacilli > Staphylococcus)
Genes are placed on KEGG's reference pathway by orthology. The organism may not use every step.

## Reaction sequence 1
1) GTP => 2,5-Diamino-6-(5-phospho-D-ribosylamino)pyrimidin-4(3H)-one. GTP + 4 H2O <=> Formate + 2,5-Diamino-6-(5-phospho-D-ribosylamino)pyrimidin-4(3H)-one + 2 Orthophosphate (R00425, EC 3.5.4.25). Catalysed by 3,4-dihydroxy 2-butanone 4-phosphate synthase / GTP cyclohydrolase II: ribA (SA40_1629).
2) 2,5-Diamino-6-(5-phospho-D-ribosylamino)pyrimidin-4(3H)-one => 5-Amino-6-(5'-phosphoribosylamino)uracil. 2,5-Diamino-6-(5-phospho-D-ribosylamino)pyrimidin-4(3H)-one + H2O <=> 5-Amino-6-(5'-phosphoribosylamino)uracil + Ammonia (R03459, EC 3.5.4.26). Catalysed by diaminohydroxyphosphoribosylaminopyrimidine deaminase / 5-amino-6-(5-phosphoribosylamino)uracil reductase: ribD (SA40_1631).
3) 5-Amino-6-(5'-phosphoribosylamino)uracil => 5-Amino-6-(5'-phospho-D-ribitylamino)uracil. 5-Amino-6-(5'-phospho-D-ribitylamino)uracil + NADP+ <=> 5-Amino-6-(5'-phosphoribosylamino)uracil + NADPH + H+ (R03458, EC 1.1.1.193). Catalysed by diaminohydroxyphosphoribosylaminopyrimidine deaminase / 5-amino-6-(5-phosphoribosylamino)uracil reductase: ribD.
4) 5-Amino-6-(5'-phospho-D-ribitylamino)uracil => 5-Amino-6-(1-D-ribitylamino)uracil. 5-Amino-6-(5'-phospho-D-ribitylamino)uracil + H2O <=> 5-Amino-6-(1-D-ribitylamino)uracil + Orthophosphate (R07280, EC 3.1.3.104). Catalysed by 5-amino-6-(5-phospho-D-ribitylamino)uracil phosphatase: SA40_0838.
5) New starting compound: D-Ribulose 5-phosphate => L-3,4-Dihydroxybutan-2-one 4-phosphate. D-Ribulose 5-phosphate <=> L-3,4-Dihydroxybutan-2-one 4-phosphate + Formate (R07281, EC 4.1.99.12). Catalysed by 3,4-dihydroxy 2-butanone 4-phosphate synthase / GTP cyclohydrolase II: ribA.
6) 5-Amino-6-(1-D-ribitylamino)uracil + L-3,4-Dihydroxybutan-2-one 4-phosphate => 6,7-Dimethyl-8-(D-ribityl)lumazine. 5-Amino-6-(1-D-ribitylamino)uracil + L-3,4-Dihydroxybutan-2-one 4-phosphate <=> 6,7-Dimethyl-8-(D-ribityl)lumazine + 2 H2O + Orthophosphate (R04457, EC 2.5.1.78). Catalysed by 6,7-dimethyl-8-ribityllumazine synthase: ribH (SA40_1628).
7) 6,7-Dimethyl-8-(D-ribityl)lumazine => Riboflavin. 2 6,7-Dimethyl-8-(D-ribityl)lumazine <=> Riboflavin + 5-Amino-6-(1-D-ribitylamino)uracil (R00066, EC 2.5.1.9). Catalysed by riboflavin synthase: ribE (SA40_1630).
8) Riboflavin => FMN. ATP + Riboflavin <=> ADP + FMN (R00549, EC 2.7.1.26). Catalysed by riboflavin kinase / FMN adenylyltransferase: SA40_1145.
9) FMN => FAD. ATP + FMN <=> Diphosphate + FAD (R00161, EC 2.7.7.2). Catalysed by riboflavin kinase / FMN adenylyltransferase: SA40_1145.

## Further reactions
- FMN => Reduced FMN. Reduced FMN + NADP+ <=> FMN + NADPH + H+ (R05706, EC 1.5.1.38). Catalysed by FMN reductase: SA40_0296; FMN reductase (NADPH): SA40_0339.
- Dimethylallyl diphosphate => Dimethylallyl phosphate. Dimethylallyl diphosphate + H2O <=> Dimethylallyl phosphate + Orthophosphate (R12896, EC 3.6.1.-). Catalysed by ADP-ribose diphosphatase: SA40_1371.
- Prenol => Dimethylallyl phosphate. Prenol + ATP <=> Dimethylallyl phosphate + ADP (R12897, EC 2.7.1.-). Catalysed by hydroxyethylthiazole kinase: thiM (SA40_1849).

The pathway described above: Riboflavin metabolism - Staphylococcus aureus subsp. aureus SA40 (CA-MRSA)
KEGG pathway saus00740
Class: Metabolism > Metabolism of cofactors and vitamins

## Modules complete in this genome
- Riboflavin biosynthesis, plants and bacteria, GTP => riboflavin/FMN/FAD (M00125)
